One subsystem of Genome-scale model of Yarrowia lipolytica W29 (yhong075-sketch/iyali26_gem), a genome-scale metabolic model of Yarrowia lipolytica: 14 reactions and 18 genes.

reaction | equation | compartment | EC | gene rule | PMID
catalase | 2 hydrogen peroxide → 2 H2O + oxygen | cytoplasm | 1.11.1.6 | COBRAProtein227 or YALI1_E41251g or YALI1_F38629g | -
catalase | 2 hydrogen peroxide → oxygen + 2 H2O | peroxisome | 1.11.1.6 | COBRAProtein227 or YALI1_E41251g or YALI1_F38629g | -
cis-aconitate(3-) to isocitrate | H2O + cis-aconitate ⇌ isocitrate | mitochondria | 4.2.1.3, 4.2.1.- | YALI1_D11984g or YALI1_E17935g | -
glycine cleavage system | NAD + THF + L-glycine → NADH + CO2 + 5,10-methylenetetrahydrofolate + ammonium | mitochondria | 1.8.1.4, 2.1.2.10 | COBRAProtein387 and YALI1_F04082g and YALI1_D26360g and COBRAProtein385 | -
isocitrate lyase | isocitrate → glyoxylate + succinate | cytoplasm | 4.1.3.1, 4.1.3.30 | COBRAProtein452 or COBRAProtein453 | -
malate synthase | H2O + acetyl-CoA + glyoxylate → CoA + (S)-malate | cytoplasm | 2.3.3.9 | YALI1_D24249g or YALI1_E18927g | -
malate dehydrogenase, cytoplasmic | NAD + (S)-malate ⇌ NADH + oxaloacetate | cytoplasm | 1.1.1.37 | COBRAProtein481 | -
malate dehydrogenase | NAD + (S)-malate ⇌ NADH + oxaloacetate | mitochondria | 1.1.1.37 | YALI1_D20676g or COBRAProtein481 | -
citrate synthase | H2O + acetyl-CoA + oxaloacetate → CoA + citrate | mitochondria | 2.3.3.1, 2.3.3.16, 2.3.3.5 | COBRAProtein34 or COBRAProtein35 | -
Glycolate:oxygen 2-oxidoreductase | oxygen + Glycolate + H+_p+1 → glyoxylate + hydrogen peroxide | cytoplasm | 1.1.3.15 | COBRAProtein1028 | -
Glycolate:oxygen 2-oxidoreductase | oxygen + Glycolate → glyoxylate + Hydrogen peroxide | peroxisome | 1.1.3.15 | COBRAProtein1028 | -
malate synthase | acetyl-CoA + H2O + glyoxylate → CoA + (S)-malate | peroxisome | 2.3.3.9 | YALI1_D24249g or YALI1_E18927g | -
malate dehydrogenase, peroxisomal | NAD + (S)-malate ⇌ NADH + oxaloacetate | peroxisome | 1.1.1.37 | YALI1_D20676g or COBRAProtein481 | -
citrate synthase, peroxisomal | acetyl-CoA + oxaloacetate + H2O → CoA + citrate | peroxisome | 2.3.3.1, 2.3.3.16, 2.3.3.5 | COBRAProtein34 or COBRAProtein35 | -

Genes: COBRAProtein227, YALI1_E41251g, YALI1_F38629g, YALI1_D11984g, YALI1_E17935g, COBRAProtein34, COBRAProtein35, COBRAProtein387, YALI1_F04082g, YALI1_D26360g, COBRAProtein385, COBRAProtein452, COBRAProtein453, YALI1_D20676g, COBRAProtein481, YALI1_D24249g, YALI1_E18927g, COBRAProtein1028

Subsystem: Glyoxylate and dicarboxylate metabolism